Cardiolipin Biosynthesis CL(12:0/a-13:0/18:2(9Z,11Z)/i-24:0) (SMP0618643)

Organism: Rattus norvegicus
Category: Metabolite Pathway / Metabolic
Propagated by homology from SMP0191779

Summary
Cardiolipin (CL) is an important component of the inner mitochondrial membrane where it constitutes about 20% of the total lipid composition. It is essential for the optimal function of numerous enzymes that are involved in mitochondrial energy metabolism (Wikipedia). Cardiolipin biosynthesis occurs mainly in the mitochondria, but there also exists an alternative synthesis route for CDP-diacylglycerol that takes place in the endoplasmic reticulum. This second route may supplement this pathway. All membrane-localized enzymes are coloured dark green in the image. First, dihydroxyacetone phosphate (or glycerone phosphate) from glycolysis is used by the cytosolic enzyme glycerol-3-phosphate dehydrogenase [NAD(+)] to synthesize sn-glycerol 3-phosphate. Second, the mitochondrial outer membrane enzyme glycerol-3-phosphate acyltransferase esterifies an acyl-group to the sn-1 position of sn-glycerol 3-phosphate to form 1-acyl-sn-glycerol 3-phosphate (lysophosphatidic acid or LPA). Third, the enzyme 1-acyl-sn-glycerol-3-phosphate acyltransferase converts LPA into phosphatidic acid (PA or 1,2-diacyl-sn-glycerol 3-phosphate) by esterifying an acyl-group to the sn-2 position of the glycerol backbone. PA is then transferred to the inner mitochondrial membrane to continue cardiolipin synthesis. Fourth, magnesium-dependent phosphatidate cytidylyltransferase catalyzes the conversion of PA into CDP-diacylglycerol. Fifth, CDP-diacylglycerol--glycerol-3-phosphate 3-phosphatidyltransferase synthesizes phosphatidylglycerophosphate (PGP). Sixth, phosphatidylglycerophosphatase and protein-tyrosine phosphatase dephosphorylates PGP to form phosphatidylglycerol (PG). Last, cardiolipin synthase catalyzes the synthesis of cardiolipin by transferring a phosphatidyl group from a second CDP-diacylglycerol to PG. It requires a divalent metal cation cofactor.

References
PMID 15057822, PMID 22673903, PMID 15489334, PMID 15632090